One subsystem of Lactobacillus salivarius strain KLA001 (Tjmoutinho/Lactobacillus), a genome-scale metabolic model of Ligilactobacillus salivarius: 18 reactions and 5 genes.
The model file names no subsystems; reactions are grouped by the subsystem or pathway that their identifiers have in BiGG, VMH, KEGG or MetaCyc, so a group may be only a fragment of its pathway.

1. Dodecanoyl-[acyl-carrier protein]:malonyl-CoA C-acyltransferase(decarboxylating, oxoacyl- and enoyl-reducing), EC 1.3.1.9, 2.3.1.86
   NADH + 2 H+ + (2E)-Dodecenoyl-[acp] -> NAD + Dodecanoyl-ACP  (cytosol)
   Genes: 1624__SBML_DOTfSBML_DOT__peg_._1122

2. dodecanoyl-[acyl-carrier-protein]:malonyl-[acyl-carrier-protein] C-acyltransferase (decarboxylating), EC 2.3.1.179, 2.3.1.180, 2.3.1.41
   Dodecanoyl-ACP + Malonyl-acyl-carrierprotein- -> CO2 + 3-oxotetradecanoyl-acp + ACP  (cytosol)
   Genes: (1624__SBML_DOTfSBML_DOT__peg_._1112 or 1624__SBML_DOTfSBML_DOT__peg_._489) and 1624__SBML_DOTfSBML_DOT__peg_._1116

3. [Acyl-carrier-protein] acetyltransferase
   CoA + H+ + hexadecanoyl-acp <-> Palmitoyl-CoA + ACP  (cytosol)
   Genes: 1624__SBML_DOTfSBML_DOT__peg_._1114

4. Malonyl-CoA:[acyl-carrier-protein] S-malonyltransferase, EC 2.3.1.39, 2.3.1.85, 2.3.1.86
   H+ + Malonyl-CoA + ACP <-> CoA + Malonyl-acyl-carrierprotein-  (cytosol)
   Genes: 1624__SBML_DOTfSBML_DOT__peg_._1114

5. butyryl-[acyl-carrier protein]:malonyl-[acyl-carrier-protein] C-acyltransferase (decarboxylating), EC 2.3.1.179, 2.3.1.180, 2.3.1.41
   Butyryl-ACP + Malonyl-acyl-carrierprotein- -> CO2 + 3-Oxohexanoyl-[acp] + ACP  (cytosol)
   Genes: (1624__SBML_DOTfSBML_DOT__peg_._1112 or 1624__SBML_DOTfSBML_DOT__peg_._489) and 1624__SBML_DOTfSBML_DOT__peg_._1116

6. acetyl-CoA:[acyl-carrier-protein] S-acetyltransferase, EC 2.3.1.179, 2.3.1.180, 2.3.1.38
   Acetyl-CoA + ACP <-> CoA + Acetyl-ACP  (cytosol)
   Genes: (1624__SBML_DOTfSBML_DOT__peg_._1112 or 1624__SBML_DOTfSBML_DOT__peg_._489) and 1624__SBML_DOTfSBML_DOT__peg_._1116

7. Acyl-[acyl-carrier-protein]:malonyl-[acyl-carrier-protein] C-acyltransferase (decarboxylating), EC 2.3.1.179, 2.3.1.180, 2.3.1.41
   Malonyl-acyl-carrierprotein- + Acetyl-ACP -> CO2 + Acetoacetyl-ACP + ACP  (cytosol)
   Genes: (1624__SBML_DOTfSBML_DOT__peg_._1112 or 1624__SBML_DOTfSBML_DOT__peg_._489) and 1624__SBML_DOTfSBML_DOT__peg_._1116

8. hexanoyl-[acyl-carrier protein]:malonyl-[acyl-carrier-protein] C-acyltransferase (decarboxylating), EC 2.3.1.179, 2.3.1.180, 2.3.1.41
   H+ + Hexanoyl-ACP + Malonyl-acyl-carrierprotein- -> CO2 + 3-oxooctanoyl-acp + ACP  (cytosol)
   Genes: (1624__SBML_DOTfSBML_DOT__peg_._1112 or 1624__SBML_DOTfSBML_DOT__peg_._489) and 1624__SBML_DOTfSBML_DOT__peg_._1116

9. Decanoyl-[acyl-carrier protein]:malonyl-[acyl-carrier-protein] C-acyltransferase (decarboxylating), EC 2.3.1.179, 2.3.1.180, 2.3.1.41
   Decanoyl-ACP + Malonyl-acyl-carrierprotein- -> CO2 + 3-oxododecanoyl-acp + ACP  (cytosol)
   Genes: (1624__SBML_DOTfSBML_DOT__peg_._1112 or 1624__SBML_DOTfSBML_DOT__peg_._489) and 1624__SBML_DOTfSBML_DOT__peg_._1116

10. Tetradecanoyl-[acyl-carrier protein]:malonyl-[acyl-carrier-protein] C-acyltransferase (decarboxylating), EC 2.3.1.179, 2.3.1.180, 2.3.1.41
   Myristoyl-ACP + Malonyl-acyl-carrierprotein- -> CO2 + 3-oxohexadecanoyl-acp + ACP  (cytosol)
   Genes: (1624__SBML_DOTfSBML_DOT__peg_._1112 or 1624__SBML_DOTfSBML_DOT__peg_._489) and 1624__SBML_DOTfSBML_DOT__peg_._1116

11. Octanoyl-[acyl-carrier protein]:malonyl-[acyl-carrier-protein] C-acyltransferase (decarboxylating), EC 2.3.1.179, 2.3.1.180, 2.3.1.41
   Octanoyl-ACP + Malonyl-acyl-carrierprotein- -> CO2 + 3-oxodecanoyl-acp + ACP  (cytosol)
   Genes: (1624__SBML_DOTfSBML_DOT__peg_._1112 or 1624__SBML_DOTfSBML_DOT__peg_._489) and 1624__SBML_DOTfSBML_DOT__peg_._1116

12. Decanoyl-[acyl-carrier protein]:malonyl-CoA C-acyltransferase(decarboxylating, oxoacyl- and enoyl-reducing), EC 1.3.1.9, 2.3.1.86
   NADH + 2 H+ + (2E)-Decenoyl-[acp] -> NAD + Decanoyl-ACP  (cytosol)
   Genes: 1624__SBML_DOTfSBML_DOT__peg_._1122

13. Butyryl-[acyl-carrier protein]:malonyl-CoA C-acyltransferase(decarboxylating, oxoacyl- and enoyl-reducing), EC 1.3.1.9, 2.3.1.86
   NADH + 2 H+ + But-2-enoyl-[acyl-carrier protein] -> NAD + Butyryl-ACP  (cytosol)
   Genes: 1624__SBML_DOTfSBML_DOT__peg_._1122

14. rxn07579, EC 1.3.1.-, 1.3.1.9
   NADH + H+ + (2E)-Octadecenoyl-[acp] <-> NAD + Stearoyl-[acyl-carrier protein]  (cytosol)
   Genes: 1624__SBML_DOTfSBML_DOT__peg_._1122

15. Octanoyl-[acyl-carrier protein]:malonyl-CoA C-acyltransferase(decarboxylating, oxoacyl- and enoyl-reducing), EC 1.3.1.9, 2.3.1.86
   NADH + H+ + (2E)-Octenoyl-[acp] -> NAD + Octanoyl-ACP  (cytosol)
   Genes: 1624__SBML_DOTfSBML_DOT__peg_._1122

16. Hexadecanoyl-[acyl-carrier protein]:malonyl-CoA C-acyltransferase(decarboxylating, oxoacyl- and enoyl-reducing), EC 1.3.1.9, 2.3.1.86
   NADH + H+ + (2E)-Hexadecenoyl-[acp] -> NAD + hexadecanoyl-acp  (cytosol)
   Genes: 1624__SBML_DOTfSBML_DOT__peg_._1122

17. Tetradecanoyl-[acyl-carrier protein]:malonyl-CoA C-acyltransferase(decarboxylating, oxoacyl- and enoyl-reducing), EC 1.3.1.9, 2.3.1.86
   NADH + 2 H+ + (2E)-Tetradecenoyl-[acp] -> NAD + Myristoyl-ACP  (cytosol)
   Genes: 1624__SBML_DOTfSBML_DOT__peg_._1122

18. Hexanoyl-[acyl-carrier protein]:malonyl-CoA C-acyltransferase(decarboxylating, oxoacyl- and enoyl-reducing), EC 1.3.1.9, 2.3.1.86
   NADH + H+ + (2E)-Hexenoyl-[acp] -> NAD + Hexanoyl-ACP  (cytosol)
   Genes: 1624__SBML_DOTfSBML_DOT__peg_._1122

Genes: 1624__SBML_DOTfSBML_DOT__peg_._1112, 1624__SBML_DOTfSBML_DOT__peg_._489, 1624__SBML_DOTfSBML_DOT__peg_._1116, 1624__SBML_DOTfSBML_DOT__peg_._1122, 1624__SBML_DOTfSBML_DOT__peg_._1114

Subsystem: Fatty acid biosynthesis